Methane metabolism in Treponema pallidum subsp. endemicum
Subsystem of 53436.3 (emmamglass/Bacterial_Pathogens_GENRE_Database), a genome-scale metabolic model of Treponema pallidum subsp. endemicum. It holds 3 reactions and 4 genes.
The model file names no subsystems; reactions are grouped by the subsystem or pathway that their identifiers have in BiGG, VMH, KEGG or MetaCyc, so a group may be only a fragment of its pathway.
The model names genes by KEGG entries, such as tpa:TP_0108. These are probably homologs, not this organism's own genes.

1. Phosphofructokinase, EC 2.7.1.11
   ATP + D-fructose-6-phosphate ⇌ D-fructose-1,6-bisphosphate + ADP + H+  (cytosol)
   Genes: tpa:TP_0108

2. Fructose-Bisphosphate Aldolase, Putative, EC 4.1.2.13
   Glycerone-phosphate + Glyceraldehyde3-phosphate ⇌ D-fructose-1,6-bisphosphate  (cytosol)
   Genes: tpa:TP_0662

3. 5,10-methylenetetrahydromethanopterin:glycine hydroxymethyltransferase, EC 2.1.2.-, 2.1.2.1
   H4MPT + L-Serine ⇌ 5,10-Methylenetetrahydromethanopterin + H2O + Glycine  (cytosol)
   Genes: fnc:HMPREF0946_01282 or tpw:TPANIC_0329